One subsystem of uh1_transposed_filled_constrained (YahyaFarooqi/AntiGEM), a genome-scale metabolic model of Bacillus subtilis subsp. subtilis str. 168: 3 reactions and 4 genes.
The model file names no subsystems; reactions are grouped by the subsystem or pathway that their identifiers have in BiGG, VMH, KEGG or MetaCyc, so a group may be only a fragment of its pathway.

reaction | equation | compartment | EC | gene rule | PMID
2-oxoisovalerate dehydrogenase (acylating; 4-methyl-2-oxopentaoate) | 4-Methyl-2-oxopentanoate + CoA + NAD+ ⇌ CO2 + Isovaleryl-CoA + NADH | cytosol | 1.2.1.25 | bkdAA and bkdAB and bkdB and lpdV | -
2-oxoisovalerate dehydrogenase (acylating; 3-methyl-2-oxobutanoate) | 3-Methyl-2-oxobutanoate + CoA + NAD+ → CO2 + Isobutyryl-CoA + NADH | cytosol | 1.2.1.25 | bkdAA and bkdAB and bkdB and lpdV | -
2-oxoisovalerate dehydrogenase (acylating; 3-methyl-2-oxopentanoate) | (S)-3-Methyl-2-oxopentanoate + CoA + NAD+ → 2-Methylbutanoyl-CoA + CO2 + NADH | cytosol | 1.2.1.25 | bkdAA and bkdAB and bkdB and lpdV | -

Genes: bkdAA, bkdAB, bkdB, lpdV

Subsystem: Valine, leucine and isoleucine degradation